heterolactic fermentation in Fusobacterium mortiferum ATCC 9817
Subsystem of Generated by homology with MetaCyc database (JunGeng/Microbiota-D3), a genome-scale metabolic model of Fusobacterium mortiferum ATCC 9817. It holds 11 reactions and 17 genes.

1. glucokinase;alpha-D-glucopyranose 6-kinase;ATP:D-glucose 6-phosphotransferase;hexokinase, EC 2.7.1.1, 2.7.1.2
   ATP + D-Glucose → ADP + D-glucose-6-phosphate + H+  (system)
   Genes: C4N19_RS03825 or C4N19_RS04710 or C4N19_RS05370 or C4N19_RS05905 or C4N19_RS01680

2. phosphohexose isomerase;phosphoglucose isomerase;glucose-6-phosphate isomerase;Glucose-6-phosphate isomerase;glucose 6-phosphate isomerase, EC 5.3.1.9
   D-glucose-6-phosphate ⇌ beta-D-fructofuranose 6-phosphate  (system)
   Genes: C4N19_RS02785

3. glyceraldehyde-3-phosphate dehydrogenase;NAD-dependent glyceraldehyde-3-phosphate dehydrogenase;NAD+-dependent glyceraldehyde-3-phosphate dehydrogenase;glyceraldehyde 3-phosphate dehydrogenase, EC 1.2.1.12
   D-glyceraldehyde 3-phosphate + NAD+ + phosphate ⇌ 3-phospho-D-glyceroyl-phosphate + NADH + H+  (system)
   Genes: gap

4. phosphoglycerate kinase;3-phosphoglycerate kinase, EC 2.7.2.3
   ATP + 3-phospho-D-glycerate ⇌ ADP + 3-phospho-D-glyceroyl-phosphate  (system)
   Genes: tpiA or C4N19_RS02470

5. fructokinase;ATP:D-fructose 6-phosphotransferase;manno(fructo)kinase, EC 2.7.1.4
   ATP + beta-D-fructofuranose → ADP + beta-D-fructofuranose 6-phosphate + H+  (system)
   Genes: C4N19_RS08035 or C4N19_RS03560 or WP_106991806.1

6. alcohol dehydrogenase;ethanol dehydrogenase;NAD-dependent alcohol dehydrogenase;ethanol:NAD+ oxidoreductase, EC 1.1.1.1
   ethanol + NAD+ ⇌ acetaldehyde + NADH + H+  (system)
   Genes: adhE

7. acetaldehyde dehydrogenase (acylating);acetaldehyde dehydrogenase (acetylating);acylating aldehyde dehydrogenase, EC 1.2.1.10
   acetaldehyde + CoA + NAD+ ⇌ acetyl-CoA + NADH + H+  (system)
   Genes: adhE

8. phosphate acetyltransferase;phosphotransacetylase, EC 2.3.1.8
   acetyl-CoA + phosphate ⇌ acetyl phosphate + CoA  (system)
   Genes: pta

9. enolase;phosphoglycerate enolase;phosphopyruvate hydratase, EC 4.2.1.11
   2-phospho-D-glycerate ⇌ phosphoenolpyruvate + H2O  (system)
   Genes: eno

10. pyruvate kinase, EC 2.7.1.40
   ADP + phosphoenolpyruvate + H+ → ATP + pyruvate  (system)
   Genes: pykF

11. ribulose-phosphate 3-epimerase;ribulose phosphate 3-epimerase;pentose-5-phosphate 3-epimerase, EC 5.1.3.1
   D-ribulose 5-phosphate ⇌ D-xylulose 5-phosphate  (system)
   Genes: rpe